# Phosphatidylethanolamine Biosynthesis PE(15:0/20:5(5Z,8Z,11Z,14Z,17Z)) (SMP0015133, PW016005)

Organism: Homo sapiens
Category: Metabolite Pathway / Metabolic

## Summary
Phosphatidylethanolamines (PE) are a class of phospholipids that incorporate a phosphoric acid headgroup into a diacylglycerol backbone. They are the second most abundant phospholipid in eukaryotic cell membranes, and contrary to phosphatidylcholine, it is concentrated with phosphatidylserine in the cell membrane's inner leaflet. In Homo sapiens, there exist two phosphatidylethanolamine biosynthesis pathways. In the visualization, all enzymes that are dark green in colour are membrane-localized. The first pathway synthesizes phosphatidylethanolamine from ethanolamine via the Kennedy pathway. First, the cytosol-localized enzyme choline/ethanolamine kinase catalyzes the conversion of choline into phosphocholine. Second, choline-phosphate cytidylyltransferase, localized to the endoplasmic reticulum membrane, catalyzes the conversion of phosphocholine to CDP-choline. Last, choline/ethanolaminephosphotransferase catalyzes phosphatidylcholine biosynthesis from CDP-choline. It requires either magnesium or manganese ions as cofactors. Phosphatidylethanolamine is also synthesized from phosphatidylserine at the mitochondrial inner membrane by phosphatidylserine decarboxylase. Phosphatidylserine, itself, is synthesized using a base-exchange reaction with phosphatidylcholine. This reaction is catalyzed by phosphatidylserine synthase which is located in the endoplasmic reticulum membrane.

## Proteins
Phosphatidylserine synthase 1 (PTDSS1, P48651); Phosphatidylserine decarboxylase proenzyme (PISD, Q9UG56); Ethanolamine-phosphate cytidylyltransferase (PCYT2, Q99447); Choline/ethanolaminephosphotransferase 1 (CEPT1, Q9Y6K0); Choline kinase alpha (CHKA, P35790)

## Metabolites
Adenosine diphosphate; Adenosine triphosphate; CDP-Ethanolamine; Carbon dioxide; Choline; Cytidine monophosphate; Cytidine triphosphate; DG(15:0/20:5(5Z,8Z,11Z,14Z,17Z)/0:0); Ethanolamine; Hydrogen Ion; L-Serine; O-Phosphoethanolamine; PC(15:0/20:5(5Z,8Z,11Z,14Z,17Z)); PE(15:0/20:5(5Z,8Z,11Z,14Z,17Z)); PS(15:0/20:5(5Z,8Z,11Z,14Z,17Z)); Pyrophosphate

## Reactions
1. Ethanolamine + Adenosine triphosphate => Adenosine diphosphate + Hydrogen Ion + O-Phosphoethanolamine; catalyst: Choline kinase alpha (CHKA); EC 2.7.1.82
2. Cytidine triphosphate + O-Phosphoethanolamine => CDP-Ethanolamine + Pyrophosphate; catalyst: Ethanolamine-phosphate cytidylyltransferase (PCYT2); EC 2.7.7.14
3. CDP-Ethanolamine + DG(15:0/20:5(5Z,8Z,11Z,14Z,17Z)/0:0) => Cytidine monophosphate + PE(15:0/20:5(5Z,8Z,11Z,14Z,17Z)); catalyst: Choline/ethanolaminephosphotransferase 1 (CEPT1)
4. PC(15:0/20:5(5Z,8Z,11Z,14Z,17Z)) + L-Serine => Choline + PS(15:0/20:5(5Z,8Z,11Z,14Z,17Z)); catalyst: Phosphatidylserine synthase 1 (PTDSS1); EC 2.7.8.-
5. PS(15:0/20:5(5Z,8Z,11Z,14Z,17Z)) => Carbon dioxide + PE(15:0/20:5(5Z,8Z,11Z,14Z,17Z)); catalyst: Phosphatidylserine decarboxylase proenzyme (PISD)

## Linked pathways
Phosphatidylcholine Biosynthesis via PC(15:0/20:5(5Z,8Z,11Z,14Z,17Z))

## References
PMID 22791820, PMID 10893425, PMID 19915674, PMID 1618328, PMID 16554811, PMID 15489334, PMID 9083101, PMID 14702039